Skeletal Muscle ['T3(81360)'] (ACabbia/tissueModels-distance): Cofactor and Prosthetic Group Biosynthesis
Organism: an organism or community that the file does not name
20 reactions and 22 genes.
The model file names no subsystems; reactions are grouped by the subsystem or pathway that their identifiers have in BiGG, VMH, KEGG or MetaCyc, so a group may be only a fragment of its pathway.

1. dihydrofolate reductase, EC 1.5.1.3
   dihydrofolate(2-) + H+ + NADPH(4-) <-> NADP(3-) + (6S)-5,6,7,8-tetrahydrofolate(2-)  (cytoplasm)
   Genes: HGNC:2861

2. dephospho-CoA kinase, EC 2.7.1.24
   ATP(4-) + 3'-dephospho-CoA(2-) -> ADP(3-) + coenzyme A(4-) + H+  (cytoplasm)
   Genes: HGNC:29932

3. Gamma-glutamylcysteine synthetase, EC 6.3.2.2
   ATP(4-) + L-cysteine + L-glutamate(1-) -> ADP(3-) + L-gamma-glutamyl-L-cysteinate(1-) + H+ + phosphate  (cytoplasm)
   Genes: HGNC:4311 and HGNC:4312

4. glutathione synthetase, EC 6.3.2.3
   ATP(4-) + L-gamma-glutamyl-L-cysteinate(1-) + glycine -> ADP(3-) + glutathionate(1-) + H+ + phosphate  (cytoplasm)
   Genes: HGNC:4624

5. NAD nucleosidase, EC 3.2.2.5, 3.2.2.6, 3.5.1.-
   H2O + NAD(1-) -> ADP-D-ribose(2-) + H+ + nicotinamide  (cytoplasm)

6. pantothenate kinase, EC 2.7.1.33
   ATP(4-) + pantothenic acid -> (R)-4'-phosphonatopantothenate(3-) + ADP(3-) + H+  (cytoplasm)
   Genes: HGNC:15894 or HGNC:19365 or HGNC:19366 or HGNC:8598

7. porphobilinogen synthase, EC 4.2.1.24
   2 5-aminolevulinic acid -> 2 H2O + H+ + porphobilinogen(1-)  (cytoplasm)
   Genes: HGNC:395

8. hydroxymethylbilane synthase, EC 2.5.1.61, 4.3.1.8
   H2O + 4 porphobilinogen(1-) -> preuroporphyrinogen(8-) + 4 ammonium  (cytoplasm)
   Genes: HGNC:4982

9. uroporphyrinogen-III synthase, EC 4.2.1.75
   preuroporphyrinogen(8-) -> H2O + uroporphyrinogen III(8-)  (cytoplasm)
   Genes: HGNC:12592

10. uroporphyrinogen decarboxylase (uroporphyrinogen III), EC 4.1.1.37
   4 H+ + uroporphyrinogen III(8-) -> 4 CO2 + coproporphyrinogen III(4-)  (cytoplasm)
   Genes: HGNC:12591

11. coproporphyrinogen oxidase (O2 required), EC 1.3.3.3
   coproporphyrinogen III(4-) + 2 H+ + dioxygen -> 2 CO2 + 2 H2O + protoporphyrinogen(2-)  (cytoplasm)
   Genes: HGNC:2321

12. phosphopantothenoylcysteine decarboxylase, EC 4.1.1.36
   N-[(R)-4-phosphonatopantothenoyl]-L-cysteinate(3-) + H+ -> CO2 + pantetheine 4'-phosphate(2-)  (cytoplasm)
   Genes: HGNC:28107

13. pyridoxamine kinase, EC 2.7.1.35
   ATP(4-) + pyridoxaminium(1+) -> ADP(3-) + H+ + pyridoxamine 5'-phosphate(1-)  (cytoplasm)
   Genes: HGNC:8819

14. pyridoxine kinase, EC 2.7.1.35
   ATP(4-) + pyridoxine -> ADP(3-) + H+ + pyridoxine 5'-phosphate(2-)  (cytoplasm)
   Genes: HGNC:8819

15. Pyridoxal 5-phosphate phosphatase, EC 3.1.3.74
   H2O + pyridoxal 5'-phosphate(2-) -> phosphate + pyridoxal  (cytoplasm)
   Genes: HGNC:30259

16. riboflavin kinase, EC 2.7.1.26
   ATP(4-) + riboflavin -> ADP(3-) + FMN(3-) + H+  (cytoplasm)
   Genes: HGNC:30324

17. ribosylnicotinamide kinase, EC 2.7.1.22
   ATP(4-) + N-ribosylnicotinamide -> ADP(3-) + H+ + NMN(-)  (cytoplasm)
   Genes: HGNC:26057

18. isopentenyl-diphosphate D-isomerase, EC 5.3.3.2
   isopentenyl diphosphate(3-) <-> prenyl diphosphate(3-)  (cytoplasm)
   Genes: HGNC:23487 or HGNC:5387

19. dimethylallyltranstransferase, EC 2.5.1.1
   prenyl diphosphate(3-) + isopentenyl diphosphate(3-) -> geranyl diphosphate(3-) + diphosphate(3-)  (cytoplasm)
   Genes: HGNC:4249

20. geranyltranstransferase, EC 2.5.1.10
   geranyl diphosphate(3-) + isopentenyl diphosphate(3-) -> 2-trans,6-trans-farnesyl diphosphate(3-) + diphosphate(3-)  (cytoplasm)
   Genes: HGNC:4249

Genes: HGNC:2321, HGNC:2861, HGNC:4249, HGNC:29932, HGNC:4311, HGNC:4312, HGNC:4624, HGNC:4982, HGNC:15894, HGNC:19365, HGNC:19366, HGNC:8598, HGNC:395, HGNC:28107, HGNC:8819, HGNC:30259, HGNC:30324, HGNC:26057, HGNC:12592, HGNC:12591, HGNC:23487, HGNC:5387